AGORA2 Enterococcus faecium E2134: Transport, extracellular
Organism: Enterococcus faecium E2134
157 reactions and 180 genes.

1. 1,2 diacylglycerol transport (extracellular to cytoplasm, n-C18:0) (12DGR180ti)
   1,2-Diacyl-sn-glycerol (dioctadecanoyl, n-C18:0) [extracellular space] => 1,2-Diacyl-sn-glycerol (dioctadecanoyl, n-C18:0) [cytosol]

2. 1,5-Diaminopentane (cadaverine) export (15DAPt)
   1,5-Diaminopentane [cytosol] => 1,5-Diaminopentane [extracellular space]

3. 2-Oxobutanoate transport via proton symport, reversible (2OBUTt2r)
   2-Oxobutanoate [extracellular space] + H+ [extracellular space] <=> 2-Oxobutanoate [cytosol] + H+ [cytosol]

4. Acetaldehyde Reversible Transport (ACALDt)
   Acetaldehyde [extracellular space] <=> Acetaldehyde [cytosol]

5. N-acetylglucosamine transport via proton symport irreversible (ACGAMt2)
   N-acetyl-D-glucosamine [extracellular space] + H+ [extracellular space] => N-acetyl-D-glucosamine [cytosol] + H+ [cytosol]

6. N-Acetyl-D-glucosamine transport via PEP:Pyr PTS (ACGApts), EC 2.7.1.69
   N-acetyl-D-glucosamine [extracellular space] + Phosphoenolpyruvate [cytosol] => N-acetyl-D-glucosamine 6-phosphate(2-) [cytosol] + Pyruvate [cytosol]
   Genes: OKE_RS08675 and unknown gene and (OKE_RS18575 or OKE_RS17190 or OKE_RS08980) and (OKE_RS08980 or OKE_RS17190 or OKE_RS18575)

7. R acetoin diffusion (ACTNdiff)
   (R)-Acetoin [extracellular space] <=> (R)-Acetoin [cytosol]

8. acetate transporter (ACtr)
   Acetate [extracellular space] <=> Acetate [cytosol]

9. Adenosine Transport Cnt3 (ADNCNT3tc)
   Adenosine [extracellular space] + H+ [extracellular space] <=> Adenosine [cytosol] + H+ [cytosol]

10. Adenosylcobalamin transport via ABC system (ADOCBLabc)
   Adenosylcobalamin [extracellular space] + ATP [cytosol] + H2O [cytosol] => Adenosylcobalamin [cytosol] + ADP [cytosol] + H+ [cytosol] + phosphate [cytosol]
   Genes: 1138919.3.963_58.peg

11. L-alanyl-L-aspartate transport via ABC system (ALAASPabc)
   L-alanyl-L-aspartate [extracellular space] + ATP [cytosol] + H2O [cytosol] => ADP [cytosol] + L-alanyl-L-aspartate [cytosol] + H+ [cytosol] + phosphate [cytosol]
   Genes: (OKE_RS16270 or OKE_RS07085) or (OKE_RS16260 or OKE_RS07075) or (OKE_RS16275 or OKE_RS07080) or (OKE_RS16255 or OKE_RS07060)

12. L-alanyl-L-glutamine transport via ABC system (ALAGLNabc)
   L-alanyl-L-glutamine [extracellular space] + ATP [cytosol] + H2O [cytosol] => ADP [cytosol] + L-alanyl-L-glutamine [cytosol] + H+ [cytosol] + phosphate [cytosol]
   Genes: (OKE_RS07085 or OKE_RS16270) or (OKE_RS07075 or OKE_RS16260) or (OKE_RS16275 or OKE_RS07080) or (OKE_RS07060 or OKE_RS16255)

13. L-alanyl-L-glutamate transport via ABC system (ALAGLUabc)
   L-alanyl-L-glutamate [extracellular space] + ATP [cytosol] + H2O [cytosol] => ADP [cytosol] + L-alanyl-L-glutamate [cytosol] + H+ [cytosol] + phosphate [cytosol]
   Genes: (OKE_RS07085 or OKE_RS16270) or (OKE_RS16260 or OKE_RS07075) or (OKE_RS07080 or OKE_RS16275) or (OKE_RS16255 or OKE_RS07060)

14. L-alanylglycine transport via ABC system (ALAGLYabc)
   L-alanylglycine [extracellular space] + ATP [cytosol] + H2O [cytosol] => ADP [cytosol] + L-alanylglycine [cytosol] + H+ [cytosol] + phosphate [cytosol]
   Genes: (OKE_RS07085 or OKE_RS16270) or (OKE_RS07075 or OKE_RS16260) or (OKE_RS16275 or OKE_RS07080) or (OKE_RS16255 or OKE_RS07060)

15. L-alanyl-L-histidine transport via ABC system (ALAHISabc)
   L-alanyl-L-histidine [extracellular space] + ATP [cytosol] + H2O [cytosol] => ADP [cytosol] + L-alanyl-L-histidine [cytosol] + H+ [cytosol] + phosphate [cytosol]
   Genes: (OKE_RS16270 or OKE_RS07085) or (OKE_RS07075 or OKE_RS16260) or (OKE_RS16275 or OKE_RS07080) or (OKE_RS16255 or OKE_RS07060)

16. L-alanyl-L-leucine transport via ABC system (ALALEUabc)
   L-alanyl-L-leucine [extracellular space] + ATP [cytosol] + H2O [cytosol] => ADP [cytosol] + L-alanyl-L-leucine [cytosol] + H+ [cytosol] + phosphate [cytosol]
   Genes: (OKE_RS07085 or OKE_RS16270) or (OKE_RS16260 or OKE_RS07075) or (OKE_RS16275 or OKE_RS07080) or (OKE_RS16255 or OKE_RS07060)

17. Transport of Alanine via Pat4 (ALAPAT4te)
   L-alanine [extracellular space] <=> L-alanine [cytosol]
   Genes: 1138919.3.1651.peg or 1138919.3.1925.peg or 1138919.3.2052.peg

18. L-alanyl-L-threonine transport via ABC system (ALATHRabc)
   L-alanyl-L-threonine [extracellular space] + ATP [cytosol] + H2O [cytosol] => ADP [cytosol] + L-alanyl-L-threonine [cytosol] + H+ [cytosol] + phosphate [cytosol]
   Genes: (OKE_RS07085 or OKE_RS16270) or (OKE_RS16260 or OKE_RS07075) or (OKE_RS07080 or OKE_RS16275) or (OKE_RS16255 or OKE_RS07060)

19. arbutin transport via PEP:Pyr PTS (ARBTpts)
   Arbutin [extracellular space] + Phosphoenolpyruvate [cytosol] => Arbutin 6-phosphate [cytosol] + Pyruvate [cytosol]
   Genes: (OKE_RS14320 or OKE_RS13150 or OKE_RS14315 or OKE_RS18255) and (OKE_RS18255 or OKE_RS14315 or OKE_RS14320 or OKE_RS13150) and OKE_RS08675 and unknown gene and (OKE_RS14320 or OKE_RS13150 or OKE_RS18255 or OKE_RS14315)

20. L-arabinose transport via ABC system (ARBabc), EC 3.6.3.17
   L-arabinose [extracellular space] + ATP [cytosol] + H2O [cytosol] => ADP [cytosol] + L-arabinose [cytosol] + H+ [cytosol] + phosphate [cytosol]
   Genes: (OKE_RS18955 and OKE_RS18965 and OKE_RS18960) or OKE_RS07135 or OKE_RS09845 or OKE_RS09850 or OKE_RS09855

21. L-arabinose transport via proton symport (ARBt2r)
   L-arabinose [extracellular space] + H+ [extracellular space] <=> L-arabinose [cytosol] + H+ [cytosol]
   Genes: OKE_RS06765

22. L arginine transport in via proton symport (ARGt2)
   L-arginine [extracellular space] + H+ [extracellular space] => L-arginine [cytosol] + H+ [cytosol]

23. Y+Lat2 Utilized Transport (r1667)
   L-arginine [extracellular space] + Ornithine [cytosol] <=> L-arginine [cytosol] + Ornithine [extracellular space]
   Genes: 1138919.3.1641.peg or 1138919.3.1744.peg or 1138919.3.643.peg

24. arsenobetaine transport in via ABC system (ARSENBabc)
   Arsenobetaine [extracellular space] + ATP [cytosol] + H2O [cytosol] => ADP [cytosol] + Arsenobetaine [cytosol] + H+ [cytosol] + phosphate [cytosol]
   Genes: OKE_RS06590 and OKE_RS06590 and OKE_RS06585

25. Biotin transport via ABC system (BTNabc)
   ATP [cytosol] + Biotin [extracellular space] + H2O [cytosol] => ADP [cytosol] + Biotin [cytosol] + H+ [cytosol] + phosphate [cytosol]
   Genes: 1138919.3.2075_16.peg

26. Calcium transport via proton antiport, irreversible (CAt4i)
   calcium(2+) [extracellular space] + H+ [cytosol] => calcium(2+) [cytosol] + H+ [extracellular space]

27. cadmium transport out via ABC system (CD2abc1), EC 3.6.3.3, 3.6.3.46
   ATP [cytosol] + Cadmium [cytosol] + H2O [cytosol] => ADP [cytosol] + Cadmium [extracellular space] + H+ [cytosol] + phosphate [cytosol]
   Genes: OKE_RS08815 or OKE_RS12805 or OKE_RS12800 or OKE_RS10010 or OKE_RS12835

28. cadmium transport out via antiport, reversible (CD2t6r)
   Cadmium [cytosol] + H+ [extracellular space] + potassium [extracellular space] <=> Cadmium [extracellular space] + H+ [cytosol] + potassium [cytosol]
   Genes: OKE_RS08580

29. potassium transport via uniport reversible (facilitated diffusion) (Kt1r)
   potassium [extracellular space] <=> potassium [cytosol]

30. potassium proton antiporter irreversible (Kt3)
   H+ [extracellular space] + potassium [cytosol] => H+ [cytosol] + potassium [extracellular space]
   Genes: (OKE_RS13600 or OKE_RS06910) or OKE_RS08560

31. Zinc transport out via antiport (ZN2t4)
   H+ [extracellular space] + potassium [extracellular space] + Zinc [cytosol] <=> H+ [cytosol] + potassium [cytosol] + Zinc [extracellular space]
   Genes: OKE_RS08580

32. zinc transport via ABC system (ZNabc), EC 3.6.3.5
   ATP [cytosol] + H2O [cytosol] + Zinc [extracellular space] => ADP [cytosol] + H+ [cytosol] + phosphate [cytosol] + Zinc [cytosol]
   Genes: OKE_RS17400 and OKE_RS17405 and OKE_RS17395

33. cellobiose transport via PEPPyr PTS (CELBpts)
   cellobiose [extracellular space] + Phosphoenolpyruvate [cytosol] => 6-Phospho-beta-D-glucosyl-(1,4)-D-glucose [cytosol] + Pyruvate [cytosol]
   Genes: ((OKE_RS15480 or OKE_RS17675 or OKE_RS18920 or OKE_RS08075) and (OKE_RS08080 or OKE_RS17670 or OKE_RS15500 or OKE_RS15475 or OKE_RS18930 or OKE_RS09095 or OKE_RS15495 or OKE_RS08995 or OKE_RS14300 or OKE_RS06670)) or (OKE_RS17665 or OKE_RS18910 or OKE_RS15485 or OKE_RS13340 or OKE_RS08070)

34. L-cysteinylglycine transport via ABC system (CGLYabc)
   ATP [cytosol] + L-cysteinylglycine [extracellular space] + H2O [cytosol] => ADP [cytosol] + L-cysteinylglycine [cytosol] + H+ [cytosol] + phosphate [cytosol]
   Genes: (OKE_RS07085 or OKE_RS16270) or (OKE_RS07075 or OKE_RS16260) or (OKE_RS07080 or OKE_RS16275) or (OKE_RS16255 or OKE_RS07060)

35. choline transport via ABC system (CHLabc)
   ATP [cytosol] + Choline [extracellular space] + H2O [cytosol] => ADP [cytosol] + Choline [cytosol] + H+ [cytosol] + phosphate [cytosol]
   Genes: OKE_RS15830 and OKE_RS15835 and OKE_RS15840 and OKE_RS15845

36. choline transport via proton symport, reversible (CHLt2r)
   Choline [extracellular space] + H+ [extracellular space] <=> Choline [cytosol] + H+ [cytosol]
   Genes: OKE_RS06920

37. Choline ABC transport (CHOLabc)
   ATP [cytosol] + Choline sulfate [extracellular space] + H2O [cytosol] => ADP [cytosol] + Choline sulfate [cytosol] + H+ [cytosol] + phosphate [cytosol]
   Genes: OKE_RS15830 and OKE_RS15840 and OKE_RS15835 and OKE_RS15845

38. CO2 Transporter via Diffusion (CO2t)
   CO2 [extracellular space] <=> CO2 [cytosol]

39. cobalt transport in/out via permease (no H+) (COBALTt5)
   Co2+ [cytosol] <=> Co2+ [extracellular space]
   Genes: OKE_RS07945

40. L-carnitine transport via ABC system (CRNabc)
   ATP [cytosol] + L-Carnitine [extracellular space] + H2O [cytosol] => ADP [cytosol] + L-Carnitine [cytosol] + H+ [cytosol] + phosphate [cytosol]
   Genes: OKE_RS15830 and OKE_RS15835 and OKE_RS15840 and OKE_RS15845

41. Crotono-betaine ABC transport (CTBTabc)
   ATP [cytosol] + crotonobetaine [extracellular space] + H2O [cytosol] => ADP [cytosol] + crotonobetaine [cytosol] + H+ [cytosol] + phosphate [cytosol]
   Genes: OKE_RS06590 and OKE_RS06585 and OKE_RS06590

42. D-Alanine Transport via Proton Symport (DALAt2r)
   D-alanine [extracellular space] + H+ [extracellular space] <=> D-alanine [cytosol] + H+ [cytosol]
   Genes: (OKE_RS16030 or OKE_RS15420) or (unknown gene and (OKE_RS16030 or OKE_RS15420))

43. Gemcitabine (2,2-difluorodeoxycytidine) Purine nucleoside ABC transporter (DFDCYTDabc)
   ATP [cytosol] + Gemcitabine [extracellular space] + H2O [cytosol] => ADP [cytosol] + Gemcitabine [cytosol] + H+ [cytosol] + phosphate [cytosol]

44. 2,2-Difluorodeoxyuridine export (DFDURIte)
   2,2-Difluorodeoxyuridine [cytosol] => 2,2-Difluorodeoxyuridine [extracellular space]

45. L-Dopa/Dopamine antiport (DOPA34DHPHEt)
   L-dopa [extracellular space] + Dopamine [cytosol] <=> L-dopa [cytosol] + Dopamine [extracellular space]
   Genes: 1138919.3.1882.peg or 1138919.3.1926.peg

46. L-Dopa/Dopamine antiport via Na+ and proton (DOPA34DHPHEt6)
   L-dopa [extracellular space] + Dopamine [cytosol] + H+ [cytosol] + Sodium [extracellular space] <=> L-dopa [cytosol] + Dopamine [extracellular space] + H+ [extracellular space] + Sodium [cytosol]
   Genes: 1138919.3.1881.peg

47. Deoxyribose transport via ABC system (DRIBabc)
   ATP [cytosol] + 2-deoxy-D-ribose [extracellular space] + H2O [cytosol] => ADP [cytosol] + 2-deoxy-D-ribose [cytosol] + H+ [cytosol] + phosphate [cytosol]
   Genes: unknown gene and OKE_RS15025 and unknown genes

48. d_Serine transport via proton symport (DSERt2r)
   H+ [extracellular space] + D-serine [extracellular space] <=> H+ [cytosol] + D-serine [cytosol]
   Genes: OKE_RS15420 or OKE_RS16030

49. D-Lactate Transport via Proton Symport (D_LACt2)
   H+ [extracellular space] + D-lactate [extracellular space] <=> H+ [cytosol] + D-lactate [cytosol]

50. ethanol reversible transport via proton symport (ETOHt2r)
   Ethanol [extracellular space] + H+ [extracellular space] <=> Ethanol [cytosol] + H+ [cytosol]

51. iron (II) transport via ABC system (FE2abc)
   ATP [cytosol] + Fe2+ [extracellular space] + H2O [cytosol] => ADP [cytosol] + Fe2+ [cytosol] + H+ [cytosol] + phosphate [cytosol]
   Genes: OKE_RS06570

52. iron (III) transport via ABC system (FE3abc), EC 3.6.3.30
   ATP [cytosol] + Fe3+ [extracellular space] + H2O [cytosol] => ADP [cytosol] + Fe3+ [cytosol] + H+ [cytosol] + phosphate [cytosol]

53. Ferrichrome transport via ABC module (FECRMabc)
   ATP [cytosol] + Ferrichrome [extracellular space] + H2O [cytosol] => ADP [cytosol] + Ferrichrome [cytosol] + H+ [cytosol] + phosphate [cytosol]
   Genes: OKE_RS16210 and OKE_RS16205 and OKE_RS16220

54. formate transport in via proton symport (FORt2r)
   Formate [extracellular space] + H+ [extracellular space] <=> Formate [cytosol] + H+ [cytosol]
   Genes: OKE_RS16125

55. D-fructose transport via PEP:Pyr PTS (FRUpts)
   D-Fructose [extracellular space] + Phosphoenolpyruvate [cytosol] => D-Fructose 1-phosphate [cytosol] + Pyruvate [cytosol]
   Genes: (OKE_RS07610 or OKE_RS11680) and (OKE_RS07610 or OKE_RS11680) and OKE_RS08675 and unknown gene and (OKE_RS11680 or OKE_RS07610)

56. Transport of D-Fructose via Uniport (FRUt1r)
   D-Fructose [extracellular space] <=> D-Fructose [cytosol]

57. Galactitol transport via PEP:Pyr PTS (GALTpts)
   galactitol [extracellular space] + Phosphoenolpyruvate [cytosol] => Galactitol 1-phosphate [cytosol] + Pyruvate [cytosol]
   Genes: unknown genes and OKE_RS08675 and unknown genes

58. D-galactose transport via ABC system (GALabc), EC 3.6.3.17
   ATP [cytosol] + D-Galactose [extracellular space] + H2O [cytosol] => ADP [cytosol] + D-Galactose [cytosol] + H+ [cytosol] + phosphate [cytosol]

59. Galactose Transport (Uniport) (GALt1r)
   D-Galactose [extracellular space] <=> D-Galactose [cytosol]

60. D-Galactose Transport via Proton Symport (GALt2_2i)
   D-Galactose [extracellular space] + 2 H+ [extracellular space] => D-Galactose [cytosol] + 2 H+ [cytosol]
   Genes: OKE_RS06765

61. D-glucosamine transport via PEP:Pyr PTS (GAMpts)
   D-Glucosamine [extracellular space] + Phosphoenolpyruvate [cytosol] => D-Glucosamine 6-phosphate [cytosol] + Pyruvate [cytosol]
   Genes: OKE_RS08675 and unknown gene

62. gbbtn[c] ABC transport (GBBTNabc)
   ATP [cytosol] + gamma-butyrobetaine [extracellular space] + H2O [cytosol] => ADP [cytosol] + gamma-butyrobetaine [cytosol] + H+ [cytosol] + phosphate [cytosol]
   Genes: OKE_RS06590 and OKE_RS06585 and OKE_RS06590

63. D-glucose transport via ABC system (GLCabc), EC 3.6.3.17
   ATP [cytosol] + D-glucose [extracellular space] + H2O [cytosol] => ADP [cytosol] + D-glucose [cytosol] + H+ [cytosol] + phosphate [cytosol]
   Genes: (OKE_RS18960 and OKE_RS18965 and OKE_RS18955) or OKE_RS07135

64. D-glucose transport via PEP:Pyr PTS (GLCpts)
   D-glucose [extracellular space] + Phosphoenolpyruvate [cytosol] => D-Glucose 6-phosphate [cytosol] + Pyruvate [cytosol]
   Genes: unknown genes and OKE_RS08675 and unknown genes or ((OKE_RS18110 or OKE_RS15185) and (OKE_RS15185 or OKE_RS18110))

65. L-glutamine transport via ABC system (GLNabc), EC 3.6.3.21
   ATP [cytosol] + L-glutamine [extracellular space] + H2O [cytosol] => ADP [cytosol] + L-glutamine [cytosol] + H+ [cytosol] + phosphate [cytosol]
   Genes: OKE_RS10180 and unknown gene and OKE_RS11825

66. 4-aminobutyrate/glutamate antiport (GLUABUTt7)
   4-Aminobutanoate [cytosol] + L-glutamate [extracellular space] <=> 4-Aminobutanoate [extracellular space] + L-glutamate [cytosol]
   Genes: OKE_RS11030

67. Glycyl-L-asparagine transport via ABC system (GLYASNabc)
   ATP [cytosol] + Glycyl-L-asparagine [extracellular space] + H2O [cytosol] => ADP [cytosol] + Glycyl-L-asparagine [cytosol] + H+ [cytosol] + phosphate [cytosol]
   Genes: (OKE_RS07085 or OKE_RS16270) or (OKE_RS16260 or OKE_RS07075) or (OKE_RS16275 or OKE_RS07080) or (OKE_RS16255 or OKE_RS07060)

68. Glycyl-L-aspartate transport via ABC system (GLYASPabc)
   ATP [cytosol] + Glycyl-L-aspartate [extracellular space] + H2O [cytosol] => ADP [cytosol] + Glycyl-L-aspartate [cytosol] + H+ [cytosol] + phosphate [cytosol]
   Genes: (OKE_RS16270 or OKE_RS07085) or (OKE_RS16260 or OKE_RS07075) or (OKE_RS16275 or OKE_RS07080) or (OKE_RS16255 or OKE_RS07060)

69. Glycine betaine transport via ABC system (GLYBabc)
   ATP [cytosol] + glycine betaine [extracellular space] + H2O [cytosol] => ADP [cytosol] + glycine betaine [cytosol] + H+ [cytosol] + phosphate [cytosol]
   Genes: (OKE_RS06585 and OKE_RS06590 and OKE_RS06590) or OKE_RS09570 or OKE_RS09565 or OKE_RS06585

70. Gly-Cys ABC transporter (GLYCYSabc)
   ATP [cytosol] + Gly-Cys [extracellular space] + H2O [cytosol] => ADP [cytosol] + Gly-Cys [cytosol] + H+ [cytosol] + phosphate [cytosol]
   Genes: (OKE_RS16270 or OKE_RS07085) or (OKE_RS07075 or OKE_RS16260) or (OKE_RS16275 or OKE_RS07080) or (OKE_RS07060 or OKE_RS16255)

71. Glycerol Transport via Channel (GLYCt)
   Glycerol [cytosol] <=> Glycerol [extracellular space]
   Genes: OKE_RS16170 or OKE_RS15340

72. Glycyl-L-glutamine transport via ABC system (GLYGLNabc)
   ATP [cytosol] + Glycyl-L-glutamine [extracellular space] + H2O [cytosol] => ADP [cytosol] + Glycyl-L-glutamine [cytosol] + H+ [cytosol] + phosphate [cytosol]
   Genes: (OKE_RS16270 or OKE_RS07085) or (OKE_RS16260 or OKE_RS07075) or (OKE_RS16275 or OKE_RS07080) or (OKE_RS16255 or OKE_RS07060)

73. Glycyl-L-glutamate transport via ABC system (GLYGLUabc)
   ATP [cytosol] + Glycyl-L-glutamate [extracellular space] + H2O [cytosol] => ADP [cytosol] + Glycyl-L-glutamate [cytosol] + H+ [cytosol] + phosphate [cytosol]
   Genes: (OKE_RS16270 or OKE_RS07085) or (OKE_RS07075 or OKE_RS16260) or (OKE_RS16275 or OKE_RS07080) or (OKE_RS07060 or OKE_RS16255)

74. Transport of Glycylleucine by the Apical Pept1 Amino Acid Transporters (GLYLEUPEPT1tc)
   Glycylleucine [extracellular space] + H+ [extracellular space] => Glycylleucine [cytosol] + H+ [cytosol]
   Genes: (OKE_RS07085 or OKE_RS16270) or (OKE_RS07075 or OKE_RS16260) or (OKE_RS07080 or OKE_RS16275) or (OKE_RS16255 or OKE_RS07060)

75. Glycyl-L-methionine transport via ABC system (GLYMETabc)
   ATP [cytosol] + Glycyl-L-methionine [extracellular space] + H2O [cytosol] => ADP [cytosol] + Glycyl-L-methionine [cytosol] + H+ [cytosol] + phosphate [cytosol]
   Genes: (OKE_RS07085 or OKE_RS16270) or (OKE_RS07075 or OKE_RS16260) or (OKE_RS16275 or OKE_RS07080) or (OKE_RS16255 or OKE_RS07060)

76. Glycyl-L-phenylalanine transport via ABC system (GLYPHEabc)
   ATP [cytosol] + Glycylphenylalanine [extracellular space] + H2O [cytosol] => ADP [cytosol] + Glycylphenylalanine [cytosol] + H+ [cytosol] + phosphate [cytosol]
   Genes: (OKE_RS16270 or OKE_RS07085) or (OKE_RS07075 or OKE_RS16260) or (OKE_RS16275 or OKE_RS07080) or (OKE_RS07060 or OKE_RS16255)

77. Glycyl-L-proline transport via ABC system (GLYPROabc)
   ATP [cytosol] + Glycylproline [extracellular space] + H2O [cytosol] => ADP [cytosol] + Glycylproline [cytosol] + H+ [cytosol] + phosphate [cytosol]
   Genes: (OKE_RS07085 or OKE_RS16270) or (OKE_RS16260 or OKE_RS07075) or (OKE_RS16275 or OKE_RS07080) or (OKE_RS16255 or OKE_RS07060)

78. Glycyl-L-tyrosine transport via ABC system (GLYTYRabc)
   ATP [cytosol] + Glycyl-L-tyrosine [extracellular space] + H2O [cytosol] => ADP [cytosol] + Glycyl-L-tyrosine [cytosol] + H+ [cytosol] + phosphate [cytosol]
   Genes: (OKE_RS16270 or OKE_RS07085) or (OKE_RS07075 or OKE_RS16260) or (OKE_RS07080 or OKE_RS16275) or (OKE_RS16255 or OKE_RS07060)

79. Glycine Reversible Transport via Proton Symport (GLYt2r)
   Glycine [extracellular space] + H+ [extracellular space] <=> Glycine [cytosol] + H+ [cytosol]
   Genes: 1138919.3.1651_7.peg or 1138919.3.1925_7.peg or 1138919.3.2052_7.peg

80. H2O Transport via Diffusion (H2Ot)
   H2O [extracellular space] <=> H2O [cytosol]

81. Heme transport via ABC system (HEMEti), EC 3.6.3.41
   ATP [cytosol] + H2O [cytosol] + Protoheme [extracellular space] => ADP [cytosol] + H+ [cytosol] + Protoheme [cytosol] + phosphate [cytosol]

82. Mercury (Hg+2) ABC transporter (HG2abc)
   ATP [cytosol] + H2O [cytosol] + Hg2+ [cytosol] => ADP [cytosol] + H+ [cytosol] + Hg2+ [extracellular space] + phosphate [cytosol]
   Genes: OKE_RS12835 or OKE_RS10010 or OKE_RS12800 or OKE_RS12805 or OKE_RS08815

83. Transport of L-Histidine by Y+ Transporter (HISCAT1)
   L-histidine [cytosol] <=> L-histidine [extracellular space]
   Genes: 1138919.3.1794_16.peg

84. Hydroxymethylpyrimidine transport via ABC (HMPyrABC)
   4-Amino-5-hydroxymethyl-2-methylpyrimidine [extracellular space] + ATP [cytosol] + H2O [cytosol] => 4-Amino-5-hydroxymethyl-2-methylpyrimidine [cytosol] + ADP [cytosol] + H+ [cytosol] + phosphate [cytosol]
   Genes: 1138919.3.952.peg

85. Hypoxanthine Transport (HYXNt)
   Hypoxanthine [extracellular space] <=> Hypoxanthine [cytosol]
   Genes: OKE_RS15385 or OKE_RS08855

86. L-isoleucine reversible transport via proton symport (ILEt2r)
   H+ [extracellular space] + L-isoleucine [extracellular space] <=> H+ [cytosol] + L-isoleucine [cytosol]
   Genes: OKE_RS16040 or OKE_RS13095

87. Transport of L-Isoleucine  via Sodium Symport (ILEt4)
   L-isoleucine [extracellular space] + Sodium [extracellular space] => L-isoleucine [cytosol] + Sodium [cytosol]
   Genes: 1138919.3.2054_27.peg

88. Lactulose transport via proton symport (LACTLt)
   H+ [extracellular space] + Lactulose [extracellular space] <=> H+ [cytosol] + Lactulose [cytosol]

89. Lactose transport via PEP:Pyr PTS (LACpts), EC 2.8.3.1
   Lactose [extracellular space] + Phosphoenolpyruvate [cytosol] => Lactose 6-phosphate [cytosol] + Pyruvate [cytosol]
   Genes: OKE_RS16620 or OKE_RS16625 or OKE_RS16620

90. L-leucine reversible transport via proton symport (LEUt2r)
   H+ [extracellular space] + L-leucine [extracellular space] <=> H+ [cytosol] + L-leucine [cytosol]
   Genes: OKE_RS13095 or OKE_RS16040

91. Transport of L-Leucine via Sodium Symport (LEUt4)
   L-leucine [extracellular space] + Sodium [extracellular space] => L-leucine [cytosol] + Sodium [cytosol]
   Genes: 1138919.3.2054_27.peg

92. L-lysine reversible transport via proton symport (LYSt2r)
   H+ [extracellular space] + L-lysine [extracellular space] <=> H+ [cytosol] + L-lysine [cytosol]
   Genes: 1138919.3.2050_23_24.peg or 1138919.3.2050_23_24.peg or 1138919.3.2051_28.peg

93. L-Lactate Reversible Transport via Proton Symport (L_LACt2r)
   H+ [extracellular space] + L-lactate [extracellular space] <=> H+ [cytosol] + L-lactate [cytosol]

94. maltohexaose transport via ABC system (MALTHXabc)
   ATP [cytosol] + H2O [cytosol] + Maltohexaose [extracellular space] => ADP [cytosol] + H+ [cytosol] + Maltohexaose [cytosol] + phosphate [cytosol]
   Genes: (OKE_RS19560 or OKE_RS19565 or OKE_RS10885) or (OKE_RS10880 or OKE_RS06740) or OKE_RS10890

95. Maltotriose transport via ABC system (MALTTRabc), EC 3.6.3
   ATP [cytosol] + H2O [cytosol] + maltotriose [extracellular space] => ADP [cytosol] + H+ [cytosol] + maltotriose [cytosol] + phosphate [cytosol]
   Genes: OKE_RS10890 and unknown gene and (OKE_RS06740 or OKE_RS10880) and (OKE_RS19560 or OKE_RS10885 or OKE_RS19565)

96. maltose transport via ABC system (MALTabc), EC 3.6.3.19
   ATP [cytosol] + H2O [cytosol] + Maltose [extracellular space] => ADP [cytosol] + H+ [cytosol] + Maltose [cytosol] + phosphate [cytosol]
   Genes: (OKE_RS18960 and OKE_RS18965 and OKE_RS18955) or OKE_RS07135 or (OKE_RS10890 and (OKE_RS19565 or OKE_RS10885 or OKE_RS19560) and (OKE_RS06740 or OKE_RS10880))

97. maltose transport via PEP:Pyr PTS (MALTpts)
   Maltose [extracellular space] + Phosphoenolpyruvate [cytosol] => Maltose 6-phosphate [cytosol] + Pyruvate [cytosol]
   Genes: OKE_RS08675 and (OKE_RS18110 or OKE_RS15185) and unknown gene and (OKE_RS15185 or OKE_RS18110)

98. mannotriose transport via ABC transporter (MANTRabc)
   ATP [cytosol] + H2O [cytosol] + mannotriose (beta-1,4) [extracellular space] => ADP [cytosol] + H+ [cytosol] + mannotriose (beta-1,4) [cytosol] + phosphate [cytosol]

99. mannose transport via ABC transporter (MANabc)
   ATP [cytosol] + H2O [cytosol] + D-Mannose [extracellular space] => ADP [cytosol] + H+ [cytosol] + D-Mannose [cytosol] + phosphate [cytosol]

100. D-mannose transport via PEP:Pyr PTS (MANpts)
   D-Mannose [extracellular space] + Phosphoenolpyruvate [cytosol] => D-Mannose 6-phosphate [cytosol] + Pyruvate [cytosol]
   Genes: (OKE_RS18305 or OKE_RS07875 or OKE_RS07185) or ((OKE_RS07860 or OKE_RS07175 or OKE_RS18315 or OKE_RS07865) and OKE_RS08675 and (OKE_RS07870 or OKE_RS18310 or OKE_RS07180) and (OKE_RS07170 or OKE_RS07865 or OKE_RS18320) and unknown gene)

101. L-methionyl-L-alanine transport via ABC system (METALAabc)
   ATP [cytosol] + H2O [cytosol] + L-methionyl-L-alanine [extracellular space] => ADP [cytosol] + H+ [cytosol] + L-methionyl-L-alanine [cytosol] + phosphate [cytosol]
   Genes: (OKE_RS07085 or OKE_RS16270) or (OKE_RS16260 or OKE_RS07075) or (OKE_RS07080 or OKE_RS16275) or (OKE_RS07060 or OKE_RS16255)

102. D-methionine transport via ABC system (METDabc)
   ATP [cytosol] + H2O [cytosol] + D-Methionine [extracellular space] => ADP [cytosol] + H+ [cytosol] + D-Methionine [cytosol] + phosphate [cytosol]
   Genes: unknown gene and (OKE_RS14155 or OKE_RS14485) and (OKE_RS14150 or OKE_RS14480)

103. L-methionine S-oxide transport via ABC system (METSOX1abc)
   ATP [cytosol] + H2O [cytosol] + L-Methionine Sulfoxide [extracellular space] => ADP [cytosol] + H+ [cytosol] + L-Methionine Sulfoxide [cytosol] + phosphate [cytosol]
   Genes: (OKE_RS14485 or OKE_RS14155) and (OKE_RS14150 or OKE_RS14480) and unknown gene

104. L-methionine R-oxide transport via ABC system (METSOX2abc)
   ATP [cytosol] + H2O [cytosol] + L-methionine-R-sulfoxide [extracellular space] => ADP [cytosol] + H+ [cytosol] + L-methionine-R-sulfoxide [cytosol] + phosphate [cytosol]
   Genes: unknown gene and (OKE_RS14485 or OKE_RS14155) and (OKE_RS14150 or OKE_RS14480)

105. L-methionine transport via ABC system (METabc)
   ATP [cytosol] + H2O [cytosol] + L-methionine [extracellular space] => ADP [cytosol] + H+ [cytosol] + L-methionine [cytosol] + phosphate [cytosol]
   Genes: 1138919.3.1657_25.peg or 1138919.3.1658_24.peg or 1138919.3.1659_23.peg or 1138919.3.1727_25.peg or 1138919.3.1728_24.peg or 1138919.3.1729_23.peg or 1138919.3.2240_23.peg

106. Menaquinone Secretion/ Uptake (Menaquinone 8) (MK8t)
   Menaquinone 8 [cytosol] <=> Menaquinone 8 [extracellular space]

107. mannitol transport via PEP:Pyr PTS (MNLpts)
   D-Mannitol [extracellular space] + Phosphoenolpyruvate [cytosol] => D-Mannitol 1-phosphate [cytosol] + Pyruvate [cytosol]
   Genes: unknown gene and (OKE_RS06885 or OKE_RS06860) and (OKE_RS06870 or OKE_RS06890) and (OKE_RS06860 or OKE_RS06885) and OKE_RS08675

108. manganese transport via ABC system (MNabc), EC 3.6.3.35
   ATP [cytosol] + H2O [cytosol] + Mn2+ [extracellular space] => ADP [cytosol] + H+ [cytosol] + Mn2+ [cytosol] + phosphate [cytosol]
   Genes: unknown gene and OKE_RS14795 and OKE_RS14785 and OKE_RS14790

109. manganese transport in via proton symport (MNt2)
   H+ [extracellular space] + Mn2+ [extracellular space] => H+ [cytosol] + Mn2+ [cytosol]
   Genes: OKE_RS13175

110. Menaquinone 7 secretion (MQN7te)
   Menaquinone 7 [cytosol] => Menaquinone 7 [extracellular space]

111. Nicotinic acid transport in via ABC transporter (NACabc)
   ATP [cytosol] + H2O [cytosol] + Nicotinate [extracellular space] => ADP [cytosol] + H+ [cytosol] + Nicotinate [cytosol] + phosphate [cytosol]
   Genes: 1138919.3.217.peg

112. Sodium Proton Antiporter (H:Na Is 1:1) (NAt3_1)
   H+ [extracellular space] + Sodium [cytosol] <=> H+ [cytosol] + Sodium [extracellular space]
   Genes: OKE_RS09370 or (OKE_RS09370 and unknown gene)

113. Transport of Ammonium ion (NH4tb), EC 3.2.1.18
   Ammonium [extracellular space] <=> Ammonium [cytosol]

114. O2 transport in via diffusion (O2t5i)
   O2 [extracellular space] => O2 [cytosol]

115. Lead (Pb+2) ABC transporter (PBt)
   ATP [cytosol] + H2O [cytosol] + Lead [cytosol] => ADP [cytosol] + H+ [cytosol] + Lead [extracellular space] + phosphate [cytosol]
   Genes: OKE_RS08815 or OKE_RS12805 or OKE_RS12800 or OKE_RS10010 or OKE_RS12835

116. phosphate transport via ABC system (PIabc), EC 3.6.3.27
   ATP [cytosol] + H2O [cytosol] + phosphate [extracellular space] => ADP [cytosol] + H+ [cytosol] + 2 phosphate [cytosol]
   Genes: OKE_RS13285 and OKE_RS13290 and (OKE_RS13280 or OKE_RS13275) and (OKE_RS13295 or OKE_RS12715)

117. Pantothenate transport via ECF transporter (PNTOabc)
   ATP [cytosol] + H2O [cytosol] + (R)-Pantothenate [extracellular space] => ADP [cytosol] + H+ [cytosol] + phosphate [cytosol] + (R)-Pantothenate [cytosol]
   Genes: 1138919.3.1607.peg or 1138919.3.890.peg

118. L-proline transport via ABC system (PROabc)
   ATP [cytosol] + H2O [cytosol] + L-proline [extracellular space] => ADP [cytosol] + H+ [cytosol] + phosphate [cytosol] + L-proline [cytosol]
   Genes: OKE_RS09570 or OKE_RS09565

119. Putrescine-ABC transport (PTRCabc), EC 3.6.3.31
   ATP [cytosol] + H2O [cytosol] + Putrescine [extracellular space] => ADP [cytosol] + H+ [cytosol] + phosphate [cytosol] + Putrescine [cytosol]
   Genes: unknown gene and OKE_RS13885 and unknown gene and OKE_RS13870 and unknown gene and OKE_RS13875 and OKE_RS13880

120. Ubiquinone-8 uptake via ABC transporter (Q8abc)
   ATP [cytosol] + H2O [cytosol] + Ubiquinone-8 [extracellular space] => ADP [cytosol] + H+ [cytosol] + phosphate [cytosol] + Ubiquinone-8 [cytosol]

121. riboflavin transport in via proton symport reversible (RIBFLVt2r)
   H+ [extracellular space] + Riboflavin [extracellular space] <=> H+ [cytosol] + Riboflavin [cytosol]
   Genes: OKE_RS09270

122. Riboflavin Transport (ATP Dependent) (RIBFLVt3)
   ATP [cytosol] + H2O [cytosol] + Riboflavin [extracellular space] => ADP [cytosol] + H+ [cytosol] + phosphate [cytosol] + Riboflavin [cytosol]
   Genes: 1138919.3.641.peg

123. salicin transport via PEP:Pyr PTS (SALCpts)
   Phosphoenolpyruvate [cytosol] + Salicin [extracellular space] => Pyruvate [cytosol] + Salicin 6-phosphate [cytosol]
   Genes: (OKE_RS18255 or OKE_RS14315 or OKE_RS13150 or OKE_RS14320) and (OKE_RS14315 or OKE_RS18255 or OKE_RS14320 or OKE_RS13150) and OKE_RS08675 and unknown gene and (OKE_RS18255 or OKE_RS14315 or OKE_RS13150 or OKE_RS14320)

124. D sorbitol transport via PEPPyr PTS (SBTpts)
   Phosphoenolpyruvate [cytosol] + D-glucitol [extracellular space] => Pyruvate [cytosol] + D-Sorbitol 6-phosphate [cytosol]
   Genes: unknown gene and (OKE_RS06810 or OKE_RS11250) and OKE_RS11255 and OKE_RS08675 and OKE_RS11260

125. L-serine reversible transport via proton symport (SERt2r)
   H+ [extracellular space] + L-serine [extracellular space] <=> H+ [cytosol] + L-serine [cytosol]
   Genes: OKE_RS16030 or OKE_RS15420

126. Siroheme transport via ABC system (SHEMEabc)
   ATP [cytosol] + H2O [cytosol] + Siroheme [extracellular space] => ADP [cytosol] + H+ [cytosol] + phosphate [cytosol] + Siroheme [cytosol]

127. sulfate transport in via proton symport (SO4t2)
   H+ [extracellular space] + sulfate [extracellular space] <=> H+ [cytosol] + sulfate [cytosol]
   Genes: OKE_RS07830

128. spermidine transport via ABC system (SPMDabc), EC 3.6.3.31
   ATP [cytosol] + H2O [cytosol] + Spermidine [extracellular space] => ADP [cytosol] + H+ [cytosol] + phosphate [cytosol] + Spermidine [cytosol]
   Genes: unknown genes and OKE_RS13885 and OKE_RS13880 and OKE_RS13875 and unknown gene and OKE_RS13870

129. succinate transport via proton symport (SUCCt2r)
   H+ [extracellular space] + Succinate [extracellular space] <=> H+ [cytosol] + Succinate [cytosol]

130. sucrose transport via PEP:Pyr PTS (SUCpts), EC 2.7.1.69
   Phosphoenolpyruvate [cytosol] + Sucrose [extracellular space] => Pyruvate [cytosol] + Sucrose 6-phosphate [cytosol]
   Genes: (OKE_RS17640 or OKE_RS14090) and OKE_RS08675 and (OKE_RS14090 or OKE_RS17640) and unknown gene

131. thiamine transport via ABC system (THMabc)
   ATP [cytosol] + H2O [cytosol] + Thiamin [extracellular space] => ADP [cytosol] + H+ [cytosol] + phosphate [cytosol] + Thiamin [cytosol]
   Genes: 1138919.3.707_24.peg or 1138919.3.708_23.peg or 1138919.3.709_25.peg

132. L-threonine reversible transport via proton symport (THRt2r)
   H+ [extracellular space] + L-threonine [extracellular space] <=> H+ [cytosol] + L-threonine [cytosol]

133. trehalose transport via PEP:Pyr PTS (TREpts), EC 2.7.1.69
   Phosphoenolpyruvate [cytosol] + Trehalose [extracellular space] => Pyruvate [cytosol] + alpha,alpha-Trehalose 6-phosphate [cytosol]
   Genes: OKE_RS16085 and OKE_RS08675 and unknown gene and OKE_RS16085

134. L-tryptophan reversible transport via proton symport (TRPt2r)
   H+ [extracellular space] + L-tryptophan [extracellular space] <=> H+ [cytosol] + L-tryptophan [cytosol]

135. Tyramine transport in via proton symport reversible (TYMt2r)
   H+ [extracellular space] + Tyramine [extracellular space] <=> H+ [cytosol] + Tyramine [cytosol]

136. L-tyrosine reversible transport via proton symport (TYRt2r)
   H+ [extracellular space] + L-tyrosine [extracellular space] <=> H+ [cytosol] + L-tyrosine [cytosol]
   Genes: 1138919.3.1882.peg or 1138919.3.1926.peg

137. uracil transport in via proton symport (URAt2)
   H+ [extracellular space] + uracil [extracellular space] => H+ [cytosol] + uracil [cytosol]
   Genes: OKE_RS10495

138. L-valine reversible transport via proton symport (VALt2r)
   H+ [extracellular space] + L-valine [extracellular space] <=> H+ [cytosol] + L-valine [cytosol]
   Genes: OKE_RS13095 or OKE_RS16040

139. L-Valine Transport in via Sodium Symport (VALt4)
   Sodium [extracellular space] + L-valine [extracellular space] => Sodium [cytosol] + L-valine [cytosol]
   Genes: 1138919.3.2054_27.peg

140. xanthine transport in via proton symport (XANt2)
   H+ [extracellular space] + Xanthine [extracellular space] => H+ [cytosol] + Xanthine [cytosol]
   Genes: 1138919.3.742.peg

141. D-Xylose Reversible Transport (XYLt)
   aldehydo-D-xylose [extracellular space] <=> aldehydo-D-xylose [cytosol]
   Genes: OKE_RS06765

142. Major Facilitator(MFS) TCDB:2.A.1.14.6 (r2137)
   Chloride [extracellular space] <=> Chloride [cytosol]
   Genes: OKE_RS12905

143. 7-Aminoclonazepam transport, reversible, hypothetical reaction (t7ACZP)
   7-Aminoclonazepam [extracellular space] <=> 7-Aminoclonazepam [cytosol]

144. 7-Amino Nitrozepam transport, reversible, hypothetical reaction (tANZP)
   7-Amino Nitrozepam [extracellular space] <=> 7-Amino Nitrozepam [cytosol]

145. Chloramphenicol transport, reversible, hypothetical reaction (tCAP)
   Chloramphenicol [extracellular space] <=> Chloramphenicol [cytosol]

146. Clonazepam transport, reversible, hypothetical reaction (tCZP)
   Clonazepam [extracellular space] <=> Clonazepam [cytosol]

147. Transport of 1,4-Dihydroxy-2-naphthoate, hypothetical reaction (tDHNA)
   1,4-Dihydroxy-2-naphthoate [extracellular space] <=> 1,4-Dihydroxy-2-naphthoate [cytosol]

148. Nitrosochloramphenicol transport, reversible, hypothetical reaction (tNCAP)
   Nitrosochloramphenicol [extracellular space] <=> Nitrosochloramphenicol [cytosol]

149. Nitrazepam transport, reversible, hypothetical reaction (tNZP)
   Nitrazepam, Benzalin, Neozepam [extracellular space] <=> Nitrazepam, Benzalin, Neozepam [cytosol]

150. Copper transport via ABC system (Cuabc), EC 3.6.3.4
   ATP [cytosol] + Cu2+ [extracellular space] + H2O [cytosol] => ADP [cytosol] + Cu2+ [cytosol] + H+ [cytosol] + phosphate [cytosol]
   Genes: OKE_RS08815 or OKE_RS12800 or OKE_RS10010 or OKE_RS12805 or OKE_RS18195 or OKE_RS12835

151. Copper export via ATPase (Cut1), EC 3.6.3, 3.6.3.4
   ATP [cytosol] + Cu2+ [cytosol] + H2O [cytosol] => ADP [cytosol] + Cu2+ [extracellular space] + H+ [cytosol] + phosphate [cytosol]
   Genes: OKE_RS12835 or OKE_RS18195 or OKE_RS10010 or OKE_RS12800 or OKE_RS12805 or OKE_RS08815

152. Folate Transport by ABCa11 (FOLABCCte)
   ATP [cytosol] + Folate [cytosol] + H2O [cytosol] => ADP [cytosol] + Folate [extracellular space] + H+ [cytosol] + phosphate [cytosol]
   Genes: 1138919.3.2119_26.peg or 1138919.3.2120_27.peg or 1138919.3.2121_27.peg or 1138919.3.220_25.peg or 1138919.3.673_25.peg

153. Folate Transport via Proton Symport (FOLt)
   Folate [extracellular space] + H+ [extracellular space] <=> Folate [cytosol] + H+ [cytosol]

154. magnesium transport via ABC system (MG2abc), EC 3.6.3.2
   ATP [cytosol] + H2O [cytosol] + magnesium [extracellular space] => ADP [cytosol] + H+ [cytosol] + magnesium [cytosol] + phosphate [cytosol]

155. magnesium transport in/out via permease (no H+) (MGt5)
   magnesium [cytosol] <=> magnesium [extracellular space]
   Genes: OKE_RS07945

156. D-ribose transport out via ABC system (RIBABCte)
   ATP [cytosol] + H2O [cytosol] + D-ribose [cytosol] => ADP [cytosol] + H+ [cytosol] + phosphate [cytosol] + D-ribose [extracellular space]
   Genes: unknown gene and OKE_RS15025 and unknown genes

157. D-ribose transport via ABC system (RIBabc), EC 3.6.3.17
   ATP [cytosol] + H2O [cytosol] + D-ribose [extracellular space] => ADP [cytosol] + H+ [cytosol] + phosphate [cytosol] + D-ribose [cytosol]
   Genes: unknown gene and OKE_RS15025 and unknown genes

Genes: OKE_RS08675, OKE_RS18575, OKE_RS17190, OKE_RS08980, 1138919.3.963_58.peg, OKE_RS16270, OKE_RS07085, OKE_RS16260, OKE_RS07075, OKE_RS16275, OKE_RS07080, OKE_RS16255, OKE_RS07060, 1138919.3.1651.peg, 1138919.3.1925.peg, 1138919.3.2052.peg, OKE_RS14320, OKE_RS13150, OKE_RS14315, OKE_RS18255, OKE_RS18955, OKE_RS18965, OKE_RS18960, OKE_RS07135, OKE_RS09845, OKE_RS09850, OKE_RS09855, OKE_RS06765, OKE_RS06590, OKE_RS06585, 1138919.3.2075_16.peg, OKE_RS08815, OKE_RS12805, OKE_RS12800, OKE_RS10010, OKE_RS12835, OKE_RS08580, OKE_RS15480, OKE_RS17675, OKE_RS18920, OKE_RS08075, OKE_RS08080, OKE_RS17670, OKE_RS15500, OKE_RS15475, OKE_RS18930, OKE_RS09095, OKE_RS15495, OKE_RS08995, OKE_RS14300, OKE_RS06670, OKE_RS17665, OKE_RS18910, OKE_RS15485, OKE_RS13340, OKE_RS08070, OKE_RS15830, OKE_RS15835, OKE_RS15840, OKE_RS15845, OKE_RS06920, OKE_RS07945, OKE_RS18195, OKE_RS16030, OKE_RS15420, 1138919.3.1882.peg, 1138919.3.1926.peg, 1138919.3.1881.peg, OKE_RS15025, OKE_RS06570, OKE_RS16210, OKE_RS16205, OKE_RS16220, 1138919.3.2119_26.peg, 1138919.3.2120_27.peg, 1138919.3.2121_27.peg, 1138919.3.220_25.peg, 1138919.3.673_25.peg, OKE_RS16125, OKE_RS07610, OKE_RS11680, OKE_RS18110, OKE_RS15185, OKE_RS10180, OKE_RS11825, OKE_RS11030, OKE_RS09570, OKE_RS09565, OKE_RS16170, OKE_RS15340, 1138919.3.1651_7.peg, 1138919.3.1925_7.peg, 1138919.3.2052_7.peg, 1138919.3.1794_16.peg, 1138919.3.952.peg, OKE_RS15385, OKE_RS08855, OKE_RS16040, OKE_RS13095, 1138919.3.2054_27.peg, OKE_RS13600, OKE_RS06910, OKE_RS08560, OKE_RS16620, OKE_RS16625, 1138919.3.2050_23_24.peg, 1138919.3.2051_28.peg, OKE_RS19560, OKE_RS19565, OKE_RS10885, OKE_RS10880, OKE_RS06740, OKE_RS10890, OKE_RS18305, OKE_RS07875, OKE_RS07185, OKE_RS07860, OKE_RS07175, OKE_RS18315, OKE_RS07865, OKE_RS07870, OKE_RS18310, OKE_RS07180, OKE_RS07170, OKE_RS18320, OKE_RS14155, OKE_RS14485, OKE_RS14150, OKE_RS14480, 1138919.3.1657_25.peg, 1138919.3.1658_24.peg, 1138919.3.1659_23.peg, 1138919.3.1727_25.peg, 1138919.3.1728_24.peg, 1138919.3.1729_23.peg, 1138919.3.2240_23.peg, OKE_RS06885, OKE_RS06860, OKE_RS06870, OKE_RS06890, OKE_RS14795, OKE_RS14785, OKE_RS14790, OKE_RS13175, 1138919.3.217.peg, OKE_RS09370, OKE_RS13285, OKE_RS13290, OKE_RS13280, OKE_RS13275, OKE_RS13295, OKE_RS12715, 1138919.3.1607.peg, 1138919.3.890.peg, OKE_RS13885, OKE_RS13870, OKE_RS13875, OKE_RS13880, OKE_RS09270, 1138919.3.641.peg, OKE_RS06810, OKE_RS11250, OKE_RS11255, OKE_RS11260, OKE_RS07830, OKE_RS17640, OKE_RS14090, 1138919.3.707_24.peg, 1138919.3.708_23.peg, 1138919.3.709_25.peg, OKE_RS16085, OKE_RS10495, 1138919.3.742.peg, OKE_RS17400, OKE_RS17405, OKE_RS17395, 1138919.3.1641.peg, 1138919.3.1744.peg, 1138919.3.643.peg, OKE_RS12905